One subsystem of AGORA2 Cutibacterium acnes HL092PA1, a genome-scale metabolic model of Cutibacterium acnes HL092PA1, version 2.01: 19 reactions and 23 genes.

1. ATP phosphoribosyltransferase, EC 2.4.2.17
   ATP + 5-Phospho-alpha-D-ribose 1-diphosphate => Diphosphate + 1-(5-Phosphoribosyl)-ATP  (cytosol)
   Genes: 765086.3.1976_1.peg
   MetaNetX MNXR68424

2. phosphoribosyl-ATP pyrophosphatase, EC 3.6.1.31
   Water + 1-(5-Phosphoribosyl)-ATP => proton + Diphosphate + 1-(5-Phosphoribosyl)-AMP  (cytosol)
   Genes: 765086.3.1977_4.peg
   MetaNetX MNXR4426

3. phosphoribosyl-AMP cyclohydrolase, EC 3.5.4.19
   Water + 1-(5-Phosphoribosyl)-AMP => 1-(5-Phosphoribosyl)-5-[(5-phosphoribosylamino)methylideneamino]imidazole-4-carboxamide  (cytosol)
   Genes: 765086.3.1580_5.peg
   MetaNetX MNXR4424

4. 1-(5-phosphoribosyl)-5-[(5-phosphoribosylamino)methylideneamino)imidazole-4-carboxamide isomerase, EC 5.3.1.16
   1-(5-Phosphoribosyl)-5-[(5-phosphoribosylamino)methylideneamino]imidazole-4-carboxamide <=> 5-[(5-phospho-1-deoxyribulos-1-ylamino)methylideneamino]-1-(5-phosphoribosyl)imidazole-4-carboxamide  (cytosol)
   Genes: 765086.3.1610_6.peg
   MetaNetX MNXR4439

5. Imidazole-glycerol-3-phosphate synthase, EC 2.4.2.-
   L-glutamine + 5-[(5-phospho-1-deoxyribulos-1-ylamino)methylideneamino]-1-(5-phosphoribosyl)imidazole-4-carboxamide => 5-Amino-1-(5-Phospho-D-ribosyl)imidazole-4-carboxamide + D-erythro-1-(Imidazol-4-yl)glycerol 3-phosphate + L-glutamate + proton  (cytosol)
   Genes: 765086.3.1609_7.peg
   MetaNetX MNXR31741

6. imidazoleglycerol-phosphate dehydratase, EC 4.2.1.19
   D-erythro-1-(Imidazol-4-yl)glycerol 3-phosphate => Water + 3-(Imidazol-4-yl)-2-oxopropyl phosphate  (cytosol)
   Genes: 765086.3.1608_8.peg
   MetaNetX MNXR3090

7. Histidinol-phosphate aminotransferase (EC 2.6.1.9)
   2-Oxoglutarate + L-Histidinol phosphate <=> L-glutamate + 3-(Imidazol-4-yl)-2-oxopropyl phosphate  (cytosol)
   Genes: 765086.3.1607_9.peg
   MetaNetX MNXR31722

8. histidinol-phosphatase, EC 3.1.3.15
   Water + L-Histidinol phosphate => L-Histidinol + hydrogenphosphate  (cytosol)
   Genes: 765086.3.1727_12.peg
   MetaNetX MNXR2969

9. histidinol dehydrogenase, EC 1.1.1.23
   Water + L-Histidinol + 2 Nicotinamide adenine dinucleotide => 3 proton + L-histidine + 2 Nicotinamide adenine dinucleotide - reduced  (cytosol)
   Genes: 765086.3.1606_15.peg
   MetaNetX MNXR2968

10. Histidase, EC 4.3.1.3
   L-histidine => Ammonium + Urocanate  (cytosol)
   Genes: WP_002518175.1 or HMPREF9584_RS07655
   MetaNetX MNXR83116

11. Urocanase, EC 4.2.1.49
   Water + Urocanate => 4-Imidazolone-5-propanoate  (cytosol)
   Genes: HMPREF9584_RS07635 or WP_002516243.1
   KEGG R02914; MetaNetX MNXR105150

12. Imidazolonepropionase, EC 3.5.2.7
   4-Imidazolone-5-propanoate + Water => N-Formimidoyl-L-glutamate + proton  (cytosol)
   Genes: WP_002516336.1 or HMPREF9584_RS07650
   Rhea 23663; KEGG R02288; MetaNetX MNXR100896

13. formimidoylglutamase, EC 3.5.3.8
   N-Formimidoyl-L-glutamate + Water + proton => Formamide + L-glutamate  (cytosol)
   Genes: HMPREF9584_RS00990
   MetaNetX MNXR33152

14. N-Formimino-L-glutamate iminohydrolase, EC 3.5.3.8
   N-Formimidoyl-L-glutamate + Water + proton <=> N-Formyl-L-glutamate + Ammonium  (cytosol)
   Genes: HMPREF9584_RS07645
   MetaNetX MNXR93753

15. Nforglu[c] amidohydrolase irreversible
   Water + N-Formyl-L-glutamate => Formate + L-glutamate  (cytosol)
   Genes: HMPREF9584_RS07640

16. N-Formyl-L-aspartate amidohydrolase
   Water + N-Formyl-L-aspartate <=> L-aspartate + Formate  (cytosol)
   Genes: HMPREF9584_RS04670 or WP_002515543.1

17. L-histidinol:NAD+ oxidoreductase
   L-Histidinol + Nicotinamide adenine dinucleotide <=> proton + L-Histidinal + Nicotinamide adenine dinucleotide - reduced  (cytosol)
   Genes: (HMPREF9584_RS03870 or WP_002517847.1) or (HMPREF9584_RS03870 or WP_002517847.1)
   MetaNetX MNXR58251

18. L-histidinal:NAD+ oxidoreductase
   Water + L-Histidinal + Nicotinamide adenine dinucleotide => 2 proton + L-histidine + Nicotinamide adenine dinucleotide - reduced  (cytosol)
   Genes: (HMPREF9584_RS03870 or WP_002517847.1) or (WP_002517847.1 or HMPREF9584_RS03870)
   MetaNetX MNXR59227

19. Imidazole Acetaldeyde Dehydrogenase, EC 1.2.1.3
   Water + imidazole-4-acetaldehyde + Nicotinamide adenine dinucleotide => 2 proton + imidazol-4-ylacetate + Nicotinamide adenine dinucleotide - reduced  (cytosol)
   Genes: WP_002516030.1
   Rhea 31062; KEGG R04065; MetaNetX MNXR95745

Genes: 765086.3.1976_1.peg, HMPREF9584_RS00990, WP_002518175.1, HMPREF9584_RS07655, 765086.3.1606_15.peg, HMPREF9584_RS03870, WP_002517847.1, 765086.3.1727_12.peg, 765086.3.1607_9.peg, 765086.3.1609_7.peg, 765086.3.1608_8.peg, WP_002516030.1, WP_002516336.1, HMPREF9584_RS07650, HMPREF9584_RS04670, WP_002515543.1, HMPREF9584_RS07645, HMPREF9584_RS07640, 765086.3.1580_5.peg, 765086.3.1977_4.peg, 765086.3.1610_6.peg, HMPREF9584_RS07635, WP_002516243.1

Subsystem: Histidine metabolism